Fatty acid synthesis in Streptococcus equi subsp zooepidemicus MGCS10565
Subsystem of AGORA2 Streptococcus equi subsp zooepidemicus MGCS10565, a genome-scale metabolic model of Streptococcus equi subsp zooepidemicus MGCS10565, version 2.01. It holds 87 reactions and 4 genes.

reaction | equation | compartment | EC | gene rule | PMID
3-oxoacyl-[acyl-carrier-protein] synthase (n-C10:0) | H+ + Malonyl-[acyl-carrier protein] + Octanoyl-ACP (n-C8:0ACP) => 3-Oxodecanoyl-[acyl-carrier protein] + acyl carrier protein + CO2 | cytosol | 2.3.1.41 | SEZ_RS02185 and SEZ_RS02160 | -
3-oxoacyl-[acyl-carrier-protein] reductase (n-C10:0) | 3-Oxodecanoyl-[acyl-carrier protein] + H+ + NADPH <=> (R)-3-Hydroxydecanoyl-[acyl-carrier protein] + NADP+ | cytosol | 1.1.1.100 | SEZ_RS02180 | -
10-methyl-undecanoyl-ACPmalonyl-[acyl-carrier-protein] C-acyltransferase (decarboxylating) | 10-methyl-undecanoyl-ACP + H+ + Malonyl-[acyl-carrier protein] => 12-methyl-3-oxo-tridecanoyl-ACP + acyl carrier protein + CO2 | cytosol | 2.3.1.41 | SEZ_RS02160 and SEZ_RS02185 | -
12-methyl-3-oxo-tridecanoyl-ACPNADP+ oxidoreductase | 12-methyl-3-oxo-tridecanoyl-ACP + H+ + NADPH <=> 12-methyl-3-hydroxy-tridecanoyl-ACP + NADP+ | cytosol | 1.1.1.100 | SEZ_RS02180 | -
3-oxoacyl-[acyl-carrier-protein] synthase (n-C12:0) | Decanoyl-ACP (n-C10:0ACP) + H+ + Malonyl-[acyl-carrier protein] => 3-Oxododecanoyl-[acyl-carrier protein] + acyl carrier protein + CO2 | cytosol | 2.3.1.41 | SEZ_RS02160 and SEZ_RS02185 | -
3-oxoacyl-[acyl-carrier-protein] reductase (n-C12:0) | 3-Oxododecanoyl-[acyl-carrier protein] + H+ + NADPH <=> (R)-3-Hydroxydodecanoyl-[acyl-carrier protein] + NADP+ | cytosol | 1.1.1.100 | SEZ_RS02180 | -
12-methyl-tridecanoyl-ACPmalonyl-[acyl-carrier-protein] C-acyltransferase (decarboxylating) | 12-methyl-tridecanoyl-ACP + H+ + Malonyl-[acyl-carrier protein] => 14-methyl-3-oxo-pentadecanoyl-ACP + acyl carrier protein + CO2 | cytosol | 2.3.1.41 | SEZ_RS02185 and SEZ_RS02160 | -
14-methyl-3-oxo-pentadecanoyl-ACPNADP+ oxidoreductase | 14-methyl-3-oxo-pentadecanoyl-ACP + H+ + NADPH <=> 14-methyl-3-hydroxy-pentadecanoyl-ACP + NADP+ | cytosol | 1.1.1.100 | SEZ_RS02180 | -
3-oxoacyl-[acyl-carrier-protein] synthase (n-C14:0) | Dodecanoyl-ACP (n-C12:0ACP) + H+ + Malonyl-[acyl-carrier protein] => 3-Oxotetradecanoyl-[acyl-carrier protein] + acyl carrier protein + CO2 | cytosol | 2.3.1.41 | SEZ_RS02185 and SEZ_RS02160 | -
3-oxoacyl-[acyl-carrier-protein] reductase (n-C14:0) | 3-Oxotetradecanoyl-[acyl-carrier protein] + H+ + NADPH <=> (R)-3-Hydroxytetradecanoyl-[acyl-carrier protein] + NADP+ | cytosol | 1.1.1.100 | SEZ_RS02180 | -
3-oxoacyl-[acyl-carrier-protein] synthase (n-C16:0) | H+ + Malonyl-[acyl-carrier protein] + Myristoyl-ACP (n-C14:0ACP) => 3-Oxohexadecanoyl-[acyl-carrier protein] + acyl carrier protein + CO2 | cytosol | 2.3.1.41 | SEZ_RS02160 and SEZ_RS02185 | -
3-oxoacyl-[acyl-carrier-protein] reductase (n-C16:0) | 3-Oxohexadecanoyl-[acyl-carrier protein] + H+ + NADPH <=> R-3-hydroxypalmitoyl-[acyl-carrier protein] + NADP+ | cytosol | 1.1.1.100 | SEZ_RS02180 | -
3-oxoacyl-[acyl-carrier-protein] synthase (n-C18:0) | H+ + Malonyl-[acyl-carrier protein] + Palmitoyl-ACP (n-C16:0ACP) => 3-Oxooctadecanoyl-[acyl-carrier protein] + acyl carrier protein + CO2 | cytosol | 2.3.1.41 | SEZ_RS02160 and SEZ_RS02185 | -
3-oxoacyl-[acyl-carrier-protein] reductase (n-C18:0) | 3-Oxooctadecanoyl-[acyl-carrier protein] + H+ + NADPH <=> (R)-3-Hydroxyoctadecanoyl-[acyl-carrier protein] + NADP+ | cytosol | 1.1.1.100 | SEZ_RS02180 | -
2-methylpropionyl-ACPmalonyl-[acyl-carrier-protein] C-acyltransferase (decarboxylating) | 2-methylpropionyl-ACP,isobutyryl-ACP + H+ + Malonyl-[acyl-carrier protein] => 4-methyl-3-oxo-pentanoyl-ACP + acyl carrier protein + CO2 | cytosol | 2.3.1.41 | SEZ_RS02160 and SEZ_RS02185 | -
4-methyl-3-oxo-pentanoyl-ACPNADP+ oxidoreductase | 4-methyl-3-oxo-pentanoyl-ACP + H+ + NADPH <=> 4-methyl-3-hydroxy-pentanoyl-ACP + NADP+ | cytosol | 1.1.1.100 | SEZ_RS02180 | -
3-methylbutanoyl-ACPmalonyl-[acyl-carrier-protein] C-acyltransferase (decarboxylating) | 3-methylbutanoyl-ACP,isovaleryl-ACP + H+ + Malonyl-[acyl-carrier protein] => 5-methyl-3-oxo-hexanoyl-ACP + acyl carrier protein + CO2 | cytosol | 2.3.1.41 | SEZ_RS02160 and SEZ_RS02185 | -
5-methyl-3-oxo-hexanoyl-ACPNADP+ oxidoreductase | 5-methyl-3-oxo-hexanoyl-ACP + H+ + NADPH <=> 5-methyl-3-hydroxy-hexanoyl-ACP + NADP+ | cytosol | 1.1.1.100 | SEZ_RS02180 | -
5-methyl-3-hydroxy-hexanoyl-ACP hydro-lyase | 5-methyl-3-hydroxy-hexanoyl-ACP => 5-methyl-trans-hex-2-enoyl-ACP + H2O | cytosol | 4.2.1.59 | - | -
5-methyl-trans-hex-2-enoyl-ACPNAD+ oxidoreductase (A-specific) | 5-methyl-trans-hex-2-enoyl-ACP + H+ + NADH => 5-methyl-hexanoyl-ACP + NAD+ | cytosol | 1.3.1.9 | - | -
5-methyl-hexanoyl-ACPmalonyl-[acyl-carrier-protein] C-acyltransferase (decarboxylating) | 5-methyl-hexanoyl-ACP + H+ + Malonyl-[acyl-carrier protein] => 7-methyl-3-oxo-octanoyl-ACP + acyl carrier protein + CO2 | cytosol | 2.3.1.41 | SEZ_RS02185 and SEZ_RS02160 | -
7-methyl-3-oxo-octanoyl-ACPNADP+ oxidoreductase | 7-methyl-3-oxo-octanoyl-ACP + H+ + NADPH <=> 7-methyl-3-hydroxy-octanoyl-ACP + NADP+ | cytosol | 1.1.1.100 | SEZ_RS02180 | -
7-methyl-3-hydroxy-octanoyl-ACP hydro-lyase | 7-methyl-3-hydroxy-octanoyl-ACP => 7-methyl-trans-oct-2-enoyl-ACP + H2O | cytosol | 4.2.1.59 | - | -
7-methyl-trans-oct-2-enoyl-ACPNAD+ oxidoreductase (A-specific) | 7-methyl-trans-oct-2-enoyl-ACP + H+ + NADH => 7-methyl-octanoyl-ACP + NAD+ | cytosol | 1.3.1.9 | - | -
7-methyl-octanoyl-ACPmalonyl-[acyl-carrier-protein] C-acyltransferase (decarboxylating) | 7-methyl-octanoyl-ACP + H+ + Malonyl-[acyl-carrier protein] => 9-methyl-3-oxo-decanoyl-ACP + acyl carrier protein + CO2 | cytosol | 2.3.1.41 | SEZ_RS02160 and SEZ_RS02185 | -
9-methyl-3-oxo-decanoyl-ACPNADP+ oxidoreductase | 9-methyl-3-oxo-decanoyl-ACP + H+ + NADPH <=> 9-methyl-3-hydroxy-decanoyl-ACP + NADP+ | cytosol | 1.1.1.100 | SEZ_RS02180 | -
9-methyl-3-hydroxy-decanoyl-ACP hydro-lyase | 9-methyl-3-hydroxy-decanoyl-ACP => 9-methyl-trans-dec-2-enoyl-ACP + H2O | cytosol | 4.2.1.59 | - | -
9-methyl-trans-dec-2-enoyl-ACPNAD+ oxidoreductase (A-specific) | 9-methyl-trans-dec-2-enoyl-ACP + H+ + NADH => 9-methyl-decanoyl-ACP + NAD+ | cytosol | 1.3.1.9 | - | -
9-methyl-decanoyl-ACPmalonyl-[acyl-carrier-protein] C-acyltransferase (decarboxylating) | 9-methyl-decanoyl-ACP + H+ + Malonyl-[acyl-carrier protein] => 11-methyl-3-oxo-dodecanoyl-ACP + acyl carrier protein + CO2 | cytosol | 2.3.1.41 | SEZ_RS02160 and SEZ_RS02185 | -
11-methyl-3-oxo-dodecanoyl-ACPNADP+ oxidoreductase | 11-methyl-3-oxo-dodecanoyl-ACP + H+ + NADPH <=> 11-methyl-3-hydroxy-dodecanoyl-ACP + NADP+ | cytosol | 1.1.1.100 | SEZ_RS02180 | -
11-methyl-3-hydroxy-dodecanoyl-ACP hydro-lyase | 11-methyl-3-hydroxy-dodecanoyl-ACP => 11-methyl-trans-dodec-2-enoyl-ACP + H2O | cytosol | 4.2.1.59 | - | -
11-methyl-trans-dodec-2-enoyl-ACPNAD+ oxidoreductase (A-specific) | 11-methyl-trans-dodec-2-enoyl-ACP + H+ + NADH => 11-methyl-dodecanoyl-ACP + NAD+ | cytosol | 1.3.1.9 | - | -
11-methyl-dodecanoyl-ACPmalonyl-[acyl-carrier-protein] C-acyltransferase (decarboxylating) | 11-methyl-dodecanoyl-ACP + H+ + Malonyl-[acyl-carrier protein] => 13-methyl-3-oxo-tetra-decanoyl-ACP + acyl carrier protein + CO2 | cytosol | 2.3.1.41 | SEZ_RS02185 and SEZ_RS02160 | -
13-methyl-3-oxo-tetra-decanoyl-ACPNADP+ oxidoreductase | 13-methyl-3-oxo-tetra-decanoyl-ACP + H+ + NADPH <=> 13-methyl-3-hydroxy-tetra-decanoyl-ACP + NADP+ | cytosol | 1.1.1.100 | SEZ_RS02180 | -
13-methyl-3-hydroxy-tetra-decanoyl-ACP hydro-lyase | 13-methyl-3-hydroxy-tetra-decanoyl-ACP => 13-methyl-trans-tetra-dec-2-enoyl-ACP + H2O | cytosol | 4.2.1.59 | - | -
13-methyl-trans-tetra-dec-2-enoyl-ACPNAD+ oxidoreductase (A-specific) | 13-methyl-trans-tetra-dec-2-enoyl-ACP + H+ + NADH => 13-methyl-tetra-decanoyl-ACP + NAD+ | cytosol | 1.3.1.9 | - | -
13-methyl-tetra-decanoyl-ACPmalonyl-[acyl-carrier-protein] C-acyltransferase (decarboxylating) | 13-methyl-tetra-decanoyl-ACP + H+ + Malonyl-[acyl-carrier protein] => 15-methyl-3-oxo-hexa-decanoyl-ACP + acyl carrier protein + CO2 | cytosol | 2.3.1.41 | SEZ_RS02160 and SEZ_RS02185 | -
15-methyl-3-oxo-hexa-decanoyl-ACPNADP+ oxidoreductase | 15-methyl-3-oxo-hexa-decanoyl-ACP + H+ + NADPH <=> 15-methyl-3-hydroxy-hexa-decanoyl-ACP + NADP+ | cytosol | 1.1.1.100 | SEZ_RS02180 | -
15-methyl-3-hydroxy-hexa-decanoyl-ACP hydro-lyase | 15-methyl-3-hydroxy-hexa-decanoyl-ACP => 15-methyl-trans-hexa-dec-2-enoyl-ACP + H2O | cytosol | 4.2.1.59 | - | -
15-methyl-trans-hexa-dec-2-enoyl-ACPNAD+ oxidoreductase (A-specific) | 15-methyl-trans-hexa-dec-2-enoyl-ACP + H+ + NADH => 15-methyl-hexa-decanoyl-ACP + NAD+ | cytosol | 1.3.1.9 | - | -
4-methyl-3-oxo-hexanoyl-ACPmalonyl-[acyl-carrier-protein] C-acyltransferase (decarboxylating) | 2-methylbutanoyl-ACP,2-methylbutyryl-ACP + H+ + Malonyl-[acyl-carrier protein] => 4-methyl-3-oxo-hexanoyl-ACP + acyl carrier protein + CO2 | cytosol | 2.3.1.41 | SEZ_RS02160 and SEZ_RS02185 | -
4-methyl-3-oxo-hexanoyl-ACPNADP+ oxidoreductase | 4-methyl-3-oxo-hexanoyl-ACP + H+ + NADPH <=> 4-methyl-3-hydroxy-hexanoyl-ACP + NADP+ | cytosol | 1.1.1.100 | SEZ_RS02180 | -
4-methyl-3-hydroxy-hexanoyl-ACP hydro-lyase | 4-methyl-3-hydroxy-hexanoyl-ACP => 4-methyl-trans-hex-2-enoyl-ACP + H2O | cytosol | 4.2.1.59 | - | -
4-methyl-trans-hex-2-enoyl-ACPNAD+ oxidoreductase (A-specific) | 4-methyl-trans-hex-2-enoyl-ACP + H+ + NADH => 4-methyl-hexanoyl-ACP + NAD+ | cytosol | 1.3.1.9 | - | -
4-methyl-hexanoyl-ACPmalonyl-[acyl-carrier-protein] C-acyltransferase (decarboxylating) | 4-methyl-hexanoyl-ACP + H+ + Malonyl-[acyl-carrier protein] => 6-methyl-3-oxo-octanoyl-ACP + acyl carrier protein + CO2 | cytosol | 2.3.1.41 | SEZ_RS02185 and SEZ_RS02160 | -
6-methyl-3-oxo-octanoyl-ACPNADP+ oxidoreductase | 6-methyl-3-oxo-octanoyl-ACP + H+ + NADPH <=> 6-methyl-3-hydroxy-octanoyl-ACP + NADP+ | cytosol | 1.1.1.100 | SEZ_RS02180 | -
6-methyl-3-hydroxy-octanoyl-ACP hydro-lyase | 6-methyl-3-hydroxy-octanoyl-ACP => 6-methyl-trans-oct-2-enoyl-ACP + H2O | cytosol | 4.2.1.59 | - | -
6-methyl-trans-oct-2-enoyl-ACPNAD+ oxidoreductase (A-specific) | 6-methyl-trans-oct-2-enoyl-ACP + H+ + NADH => 6-methyl-octanoyl-ACP + NAD+ | cytosol | 1.3.1.9 | - | -
6-methyl-octanoyl-ACPmalonyl-[acyl-carrier-protein] C-acyltransferase (decarboxylating) | 6-methyl-octanoyl-ACP + H+ + Malonyl-[acyl-carrier protein] => 8-methyl-3-oxo-decanoyl-ACP + acyl carrier protein + CO2 | cytosol | 2.3.1.41 | SEZ_RS02160 and SEZ_RS02185 | -
8-methyl-3-oxo-decanoyl-ACPNADP+ oxidoreductase | 8-methyl-3-oxo-decanoyl-ACP + H+ + NADPH <=> 8-methyl-3-hydroxy-decanoyl-ACP + NADP+ | cytosol | 1.1.1.100 | SEZ_RS02180 | -
8-methyl-3-hydroxy-decanoyl-ACP hydro-lyase | 8-methyl-3-hydroxy-decanoyl-ACP => 8-methyl-trans-dec-2-enoyl-ACP + H2O | cytosol | 4.2.1.59 | - | -
8-methyl-trans-dec-2-enoyl-ACPNAD+ oxidoreductase (A-specific) | 8-methyl-trans-dec-2-enoyl-ACP + H+ + NADH => 8-methyl-decanoyl-ACP + NAD+ | cytosol | 1.3.1.9 | - | -
8-methyl-decanoyl-ACPmalonyl-[acyl-carrier-protein] C-acyltransferase (decarboxylating) | 8-methyl-decanoyl-ACP + H+ + Malonyl-[acyl-carrier protein] => 10-methyl-3-oxo-dodecanoyl-ACP + acyl carrier protein + CO2 | cytosol | 2.3.1.41 | SEZ_RS02160 and SEZ_RS02185 | -
10-methyl-3-oxo-dodecanoyl-ACPNADP+ oxidoreductase | 10-methyl-3-oxo-dodecanoyl-ACP + H+ + NADPH <=> 10-methyl-3-hydroxy-dodecanoyl-ACP + NADP+ | cytosol | 1.1.1.100 | SEZ_RS02180 | -
10-methyl-3-hydroxy-dodecanoyl-ACP hydro-lyase | 10-methyl-3-hydroxy-dodecanoyl-ACP => 10-methyl-trans-dodec-2-enoyl-ACP + H2O | cytosol | 4.2.1.59 | - | -
10-methyl-trans-dodec-2-enoyl-ACPNAD+ oxidoreductase (A-specific) | 10-methyl-trans-dodec-2-enoyl-ACP + H+ + NADH => 10-methyl-dodecanoyl-ACP + NAD+ | cytosol | 1.3.1.9 | - | -
10-methyl-dodecanoyl-ACPmalonyl-[acyl-carrier-protein] C-acyltransferase (decarboxylating) | 10-methyl-dodecanoyl-ACP + H+ + Malonyl-[acyl-carrier protein] => 12-methyl-3-oxo-tetra-decanoyl-ACP + acyl carrier protein + CO2 | cytosol | 2.3.1.41 | SEZ_RS02160 and SEZ_RS02185 | -
12-methyl-3-oxo-tetra-decanoyl-ACPNADP+ oxidoreductase | 12-methyl-3-oxo-tetra-decanoyl-ACP + H+ + NADPH <=> 12-methyl-3-hydroxy-tetra-decanoyl-ACP + NADP+ | cytosol | 1.1.1.100 | SEZ_RS02180 | -
12-methyl-3-hydroxy-tetra-decanoyl-ACP hydro-lyase | 12-methyl-3-hydroxy-tetra-decanoyl-ACP => 12-methyl-trans-tetra-dec-2-enoyl-ACP + H2O | cytosol | 4.2.1.59 | - | -
12-methyl-trans-tetra-dec-2-enoyl-ACPNAD+ oxidoreductase (A-specific) | 12-methyl-trans-tetra-dec-2-enoyl-ACP + H+ + NADH => 12-methyl-tetra-decanoyl-ACP + NAD+ | cytosol | 1.3.1.9 | - | -
12-methyl-tetra-decanoyl-ACPmalonyl-[acyl-carrier-protein] C-acyltransferase (decarboxylating) | 12-methyl-tetra-decanoyl-ACP + H+ + Malonyl-[acyl-carrier protein] => 14-methyl-3-oxo-hexa-decanoyl-ACP + acyl carrier protein + CO2 | cytosol | 2.3.1.41 | SEZ_RS02160 and SEZ_RS02185 | -
14-methyl-3-oxo-hexa-decanoyl-ACPNADP+ oxidoreductase | 14-methyl-3-oxo-hexa-decanoyl-ACP + H+ + NADPH <=> 14-methyl-3-hydroxy-hexa-decanoyl-ACP + NADP+ | cytosol | 1.1.1.100 | SEZ_RS02180 | -
14-methyl-3-hydroxy-hexa-decanoyl-ACP hydro-lyase | 14-methyl-3-hydroxy-hexa-decanoyl-ACP => 14-methyl-trans-hexa-dec-2-enoyl-ACP + H2O | cytosol | 4.2.1.59 | - | -
14-methyl-trans-hexa-dec-2-enoyl-ACPNAD+ oxidoreductase (A-specific) | 14-methyl-trans-hexa-dec-2-enoyl-ACP + H+ + NADH => 14-methyl-hexa-decanoyl-ACP + NAD+ | cytosol | 1.3.1.9 | - | -
4-methyl-pentanoyl-ACPmalonyl-[acyl-carrier-protein] C-acyltransferase (decarboxylating) | 4-methyl-pentanoyl-ACP + H+ + Malonyl-[acyl-carrier protein] => 6-methyl-3-oxo-heptanoyl-ACP + acyl carrier protein + CO2 | cytosol | 2.3.1.41 | SEZ_RS02160 and SEZ_RS02185 | -
6-methyl-3-oxo-heptanoyl-ACPNADP+ oxidoreductase | 6-methyl-3-oxo-heptanoyl-ACP + H+ + NADPH <=> 6-methyl-3-hydroxy-heptanoyl-ACP + NADP+ | cytosol | 1.1.1.100 | SEZ_RS02180 | -
3-oxoacyl-[acyl-carrier-protein] synthase (n-C6:0) | Butyryl-ACP (n-C4:0ACP) + H+ + Malonyl-[acyl-carrier protein] => 3-Oxohexanoyl-[acyl-carrier protein] + acyl carrier protein + CO2 | cytosol | 2.3.1.41 | SEZ_RS02160 and SEZ_RS02185 | -
3-oxoacyl-[acyl-carrier-protein] reductase (n-C6:0) | 3-Oxohexanoyl-[acyl-carrier protein] + H+ + NADPH <=> (R)-3-Hydroxyhexanoyl-[acyl-carrier protein] + NADP+ | cytosol | 1.1.1.100 | SEZ_RS02180 | -
6-methyl-heptanoyl-ACPmalonyl-[acyl-carrier-protein] C-acyltransferase (decarboxylating) | 6-methyl-heptanoyl-ACP + H+ + Malonyl-[acyl-carrier protein] => 8-methyl-3-oxo-nonanoyl-ACP + acyl carrier protein + CO2 | cytosol | 2.3.1.41 | SEZ_RS02160 and SEZ_RS02185 | -
8-methyl-3-oxo-nonanoyl-ACPNADP+ oxidoreductase | 8-methyl-3-oxo-nonanoyl-ACP + H+ + NADPH <=> 8-methyl-3-hydroxy-nonanoyl-ACP + NADP+ | cytosol | 1.1.1.100 | SEZ_RS02180 | -
3-oxoacyl-[acyl-carrier-protein] synthase (n-C8:0) | H+ + Hexanoyl-ACP (n-C6:0ACP) + Malonyl-[acyl-carrier protein] => 3-Oxooctanoyl-[acyl-carrier protein] + acyl carrier protein + CO2 | cytosol | 2.3.1.41 | SEZ_RS02160 and SEZ_RS02185 | -
3-oxoacyl-[acyl-carrier-protein] reductase (n-C8:0) | 3-Oxooctanoyl-[acyl-carrier protein] + H+ + NADPH <=> (R)-3-Hydroxyoctanoyl-[acyl-carrier protein] + NADP+ | cytosol | 1.1.1.100 | SEZ_RS02180 | -
8-methyl-nonanoyl-ACPmalonyl-[acyl-carrier-protein] C-acyltransferase (decarboxylating) | 8-methyl-nonanoyl-ACP + H+ + Malonyl-[acyl-carrier protein] => 10-methyl-3-oxo-undecanoyl-ACP + acyl carrier protein + CO2 | cytosol | 2.3.1.41 | SEZ_RS02160 and SEZ_RS02185 | -
10-methyl-3-oxo-undecanoyl-ACPNADP+ oxidoreductase | 10-methyl-3-oxo-undecanoyl-ACP + H+ + NADPH <=> 10-methyl-3-hydroxy-undecanoyl-ACP + NADP+ | cytosol | 1.1.1.100 | SEZ_RS02180 | -
Fatty-Acid- Coenzyme A Ligase (Tetradecanoate) | ATP + CoA + tetradecanoate (n-C14:0) => AMP + Diphosphate + Tetradecanoyl-CoA (n-C14:0CoA) | cytosol | 6.2.1.3 | SEZ_RS06780 | -
C160 Fatty Acid Activation | ATP + CoA + Hexadecanoate (n-C16:0) => AMP + Palmitoyl-CoA (n-C16:0CoA) + Diphosphate | cytosol | 6.2.1.3 | SEZ_RS06780 | -
Fatty-Acid- Coenzyme A Ligase (Hexadecenoate) | ATP + CoA + Hexadecenoate (n-C16:1) <=> AMP + Hexadecenoyl-CoA (n-C16:1CoA) + Diphosphate | cytosol | - | SEZ_RS06780 | -
C180 Fatty Acid Activation | ATP + CoA + octadecanoate (n-C18:0) => AMP + Diphosphate + Stearoyl-CoA (n-C18:0CoA) | cytosol | 6.2.1.3 | SEZ_RS06780 | -
C181 Fatty Acid Activation | ATP + CoA + octadecenoate (n-C18:1) => AMP + Octadecenoyl-CoA (n-C18:1CoA) + Diphosphate | cytosol | 6.2.1.3 | SEZ_RS06780 | -
fatty-acid--CoA ligase (ANTEISO15) | ATP + CoA + Fatty acid (Anteiso-C15:0) <=> fa4coa,Anteiso-C15:0 CoA Anteisopentadecanoyl-CoA + AMP + Diphosphate | cytosol | 6.2.1.3 | SEZ_RS06780 | -
fatty-acid--CoA ligase (ANTEISO17) | ATP + CoA + Fatty acid (Anteiso-C17:0) <=> fa12coa,Anteiso-C17:0 CoA Anteisoheptadecanoyl-CoA + AMP + Diphosphate | cytosol | 6.2.1.3 | SEZ_RS06780 | -
fatty-acid--CoA ligase (ISO14) | ATP + CoA + Fatty acid (Iso-C14:0) <=> AMP + fa1coa,Iso-C14:0 CoA Isotetradecanoyl-CoA + Diphosphate | cytosol | 6.2.1.3 | SEZ_RS06780 | -
fatty-acid--CoA ligase (ISO15) | ATP + CoA + Fatty acid (Iso-C15:0) <=> AMP + fa3coa,Iso-C15:0 CoA Isopentadecanoyl-CoA + Diphosphate | cytosol | 6.2.1.3 | SEZ_RS06780 | -
fatty-acid--CoA ligase (ISO16) | ATP + CoA + Fatty acid (iso-C16:0) <=> AMP + fa6coa,Iso-C16:0 CoA Isohexadecanoyl-CoA + Diphosphate | cytosol | 6.2.1.3 | SEZ_RS06780 | -
fatty-acid--CoA ligase (ISO17) | ATP + CoA + Fatty acid (Iso-C17:0) <=> AMP + fa11coa, Iso-C17:0 CoA Isoheptadecanoyl-CoA + Diphosphate | cytosol | 6.2.1.3 | SEZ_RS06780 | -
beta-ketoacyl-ACP synthase | Acetyl-ACP + H+ + Malonyl-[acyl-carrier protein] => acyl carrier protein + Acetoacetyl-ACP + CO2 | cytosol | 2.3.1.41 | SEZ_RS02185 and SEZ_RS02160 | -
3-oxoacyl-[acyl-carrier-protein] reductase (n-C4:0) | Acetoacetyl-ACP + H+ + NADPH <=> (3R)-3-Hydroxyacyl-[acyl-carrier protein] + NADP+ | cytosol | 1.1.1.100 | SEZ_RS02180 | -

Genes: SEZ_RS02180, SEZ_RS02185, SEZ_RS02160, SEZ_RS06780